Lysine biosynthesis in Prochlorococcus marinus (strain MIT 9211)
Subsystem of Path2Models BMID000000140380, a genome-scale metabolic model of Prochlorococcus marinus (strain MIT 9211). It holds 12 reactions and 10 genes.
The model assigns no subsystems; reactions are grouped by the KEGG pathway of their KEGG reaction, so a group may be only a fragment of its pathway. Arrows are two-way because the pipeline did not curate directions.

- ATP + L-aspartate(1-) <=> 4-phosphonato-L-aspartic acid(2-) + ADP in the intracellular. ATP:L-aspartate 4-phosphotransferase (EC 2.7.2.4), encoded by P9211_17741.
- H(+) + 4-phosphonato-L-aspartic acid(2-) + NADPH <=> L-aspartate 4-semialdehyde + NADP(+) + phosphate in the intracellular. L-Aspartate-4-semialdehyde:NADP+ oxidoreductase (phosphorylating) (EC 1.2.1.11), encoded by P9211_17801.
- H(+) + NADH(2-) + L-aspartate 4-semialdehyde <=> L-homoserine zwitterion + NAD(+) in the intracellular. L-Homoserine:NAD+ oxidoreductase (EC 1.1.1.3), encoded by P9211_11401.
- H(+) + L-aspartate 4-semialdehyde + NADPH <=> L-homoserine zwitterion + NADP(+) in the intracellular. L-homoserine:NADP+ oxidoreductase (EC 1.1.1.3), encoded by P9211_11401.
- H(+) + NADPH + (S)-2,3-dihydrodipicolinate <=> (S)-2,3,4,5-tetrahydrodipicolinate(2-) + NADP(+) in the intracellular. 2,3,4,5-Tetrahydrodipicolinate:NADP+ oxidoreductase (EC 1.3.1.26), encoded by P9211_09351.
- H(+) + H2O + (S)-2,3,4,5-tetrahydrodipicolinate(2-) + L-glutamate <=> 2-oxoglutarate + (2S,6S)-2,6-diaminopimelic acid dizwitterion in the intracellular. LL-2,6-diaminoheptanedioate:2-oxoglutarate aminotransferase (EC 2.6.1.83), encoded by P9211_16221.
- (2S,6S)-2,6-diaminopimelic acid dizwitterion <=> meso-2,6-diaminopimelic acid dizwitterion in the intracellular. LL-2,6-Diaminoheptanedioate 2-epimerase (EC 5.1.1.7), encoded by P9211_08761.
- H(+) + meso-2,6-diaminopimelic acid dizwitterion <=> CO(2) + L-lysinium(1+) in the intracellular. meso-2,6-diaminoheptanedioate carboxy-lyase (L-lysine-forming) (EC 4.1.1.20), encoded by P9211_10961.
- H(+) + UDP-N-acetylmuramoyl-L-alanyl-D-gamma-glutamyl-meso-2,6-diaminoheptanedioate(4-) + ADP + phosphate <=> ATP + meso-2,6-diaminopimelic acid dizwitterion + UDP-N-acetylmuramoyl-L-alanyl-D-glutamate(4-) in the intracellular. UDP-N-acetylmuramoyl-L-alanyl-D-glutamate:(L)-meso-2,6-diaminoheptanedioate gamma-ligase (ADP-forming) (EC 6.3.2.13), encoded by P9211_04111.
- H(+) + NADH(2-) + (S)-2,3-dihydrodipicolinate <=> (S)-2,3,4,5-tetrahydrodipicolinate(2-) + NAD(+) in the intracellular. 2,3,4,5-Tetrahydrodipicolinate:NAD+ oxidoreductase (EC 1.3.1.26), encoded by P9211_09351.
- pyruvate + L-aspartate 4-semialdehyde <=> H(+) + H2O + (4S)-4-hydroxy-2,3,4,5-tetrahydro-(2S)-dipicolinate in the intracellular. L-aspartate-4-semialdehyde hydro-lyase [adding pyruvate and cyclizing; (2S,4S)-4-hydroxy-2,3,4,5-tetrahydrodipicolinate-forming] (EC 4.3.3.-, 4.3.3.7), encoded by P9211_17791.
- H(+) + UDP-N-acetylmuramoyl-L-alanyl-D-glutamyl-6-carboxy-L-lysyl-D-alanyl-D-alanine + ADP + phosphate <=> UDP-N-acetylmuramoyl-L-alanyl-D-gamma-glutamyl-meso-2,6-diaminoheptanedioate(4-) + ATP + D-alanyl-D-alanine in the intracellular. UDP-N-acetylmuramoyl-L-alanyl-D-glutamyl-meso-2,6-diaminoheptanedioate:D-alanyl-D-alanine ligase(ADP-forming) (EC 6.3.2.10, 6.3.2.15), encoded by P9211_10401.

Genes: P9211_17741, P9211_17801, P9211_11401, P9211_16221, P9211_10401, P9211_17791, P9211_09351, P9211_08761, P9211_10961, P9211_04111